A KEGG organism pathway
Organism: Paralichthys olivaceus (Japanese flounder) (Eukaryotes > Animals > Fishes > other Teleostei)
Genes are placed on KEGG's reference pathway by orthology. The organism may not use every step.

Reaction sequence 1:
1) Glycine => 5-Aminolevulinate. Succinyl-CoA + Glycine <=> 5-Aminolevulinate + CoA + CO2 (R00830, EC 2.3.1.37). Catalysed by 5-aminolevulinate synthase: alas1 (109635582).
2) 5-Aminolevulinate => Porphobilinogen. 2 5-Aminolevulinate <=> Porphobilinogen + 2 H2O (R00036, EC 4.2.1.24). Catalysed by porphobilinogen synthase: alad (109640904).
3) Porphobilinogen => Hydroxymethylbilane. 4 Porphobilinogen + H2O <=> Hydroxymethylbilane + 4 Ammonia (R00084, EC 2.5.1.61). Catalysed by hydroxymethylbilane synthase: hmbs (109634583).
4) Hydroxymethylbilane => Uroporphyrinogen III. Hydroxymethylbilane <=> Uroporphyrinogen III + H2O (R03165, EC 4.2.1.75). Catalysed by uroporphyrinogen-III synthase: uros (109626971).
5) Uroporphyrinogen III => Coproporphyrinogen III. Uroporphyrinogen III <=> Coproporphyrinogen III + 4 CO2 (R03197, EC 4.1.1.37). Catalysed by uroporphyrinogen decarboxylase: urod (109637321).
6) Coproporphyrinogen III => Protoporphyrinogen IX. Coproporphyrinogen III + Oxygen <=> Protoporphyrinogen IX + 2 CO2 + 2 H2O (R03220, EC 1.3.3.3). Catalysed by coproporphyrinogen III oxidase: cpox (109625877).
7) Protoporphyrinogen IX => Protoporphyrin. Protoporphyrinogen IX + 3 Oxygen <=> Protoporphyrin + 3 Hydrogen peroxide (R03222, EC 1.3.3.4). Catalysed by protoporphyrinogen/coproporphyrinogen III oxidase: ppox (109632208).
8) Protoporphyrin => Heme. Protoporphyrin + Fe2+ <=> Heme + 2 H+ (R00310, EC 4.98.1.1). Catalysed by protoporphyrin/coproporphyrin ferrochelatase: fech (109641050).

Reaction sequence 2:
1) L-Tryptophan => L-Formylkynurenine. L-Tryptophan + Oxygen <=> L-Formylkynurenine (R00678, EC 1.13.11.11, 1.13.11.52). Catalysed by tryptophan 2,3-dioxygenase: tdo2a (109625472); indoleamine 2,3-dioxygenase: ido1 (109633673).
2) L-Formylkynurenine => L-Kynurenine. L-Formylkynurenine + H2O <=> Formate + L-Kynurenine (R01959, EC 3.5.1.9). Catalysed by arylformamidase: afmid (109640746).
3) L-Kynurenine => 3-Hydroxy-L-kynurenine. L-Kynurenine + Oxygen + NADPH + H+ <=> 3-Hydroxy-L-kynurenine + NADP+ + H2O (R01960, EC 1.14.13.9). Catalysed by kynurenine 3-monooxygenase: kmo (109630304).
4) 3-Hydroxy-L-kynurenine => 3-Hydroxyanthranilate. 3-Hydroxy-L-kynurenine + H2O <=> 3-Hydroxyanthranilate + L-Alanine (R02668, EC 3.7.1.3). Catalysed by kynureninase: kynu (109639022).
5) 3-Hydroxyanthranilate => 2-Amino-3-carboxymuconate semialdehyde. 3-Hydroxyanthranilate + Oxygen <=> 2-Amino-3-carboxymuconate semialdehyde (R02665, EC 1.13.11.6). Catalysed by 3-hydroxyanthranilate 3,4-dioxygenase: haao (109631237).
6) 2-Amino-3-carboxymuconate semialdehyde => Quinolinate. Quinolinate + H2O <=> 2-Amino-3-carboxymuconate semialdehyde (R04293). Non-enzymatic.
7) Quinolinate => Nicotinate D-ribonucleotide. Nicotinate D-ribonucleotide + Diphosphate + CO2 <=> Quinolinate + 5-Phospho-alpha-D-ribose 1-diphosphate (R03348, EC 2.4.2.19). Catalysed by nicotinate-nucleotide pyrophosphorylase (carboxylating): qprt (109627558).
8) Nicotinate D-ribonucleotide => Deamino-NAD+. ATP + Nicotinate D-ribonucleotide <=> Diphosphate + Deamino-NAD+ (R03005, EC 2.7.7.1, 2.7.7.18). Catalysed by nicotinamide mononucleotide adenylyltransferase: nmnat3 (109638618).
9) Deamino-NAD+ => NAD+. ATP + Deamino-NAD+ + L-Glutamine + H2O <=> AMP + Diphosphate + NAD+ + L-Glutamate (R00257, EC 6.3.5.1). Catalysed by NAD+ synthase (glutamine-hydrolysing): nadsyn1 (109624775).

Reaction sequence 3 (genes listed for only part of it):
1) 4-Hydroxybenzoate + all-trans-Polyprenyl diphosphate => 4-Hydroxy-3-polyprenylbenzoate. all-trans-Polyprenyl diphosphate + 4-Hydroxybenzoate <=> 4-Hydroxy-3-polyprenylbenzoate + Diphosphate (R05000, EC 2.5.1.39). Catalysed by 4-hydroxybenzoate polyprenyltransferase: coq2 (109637024).
2) 4-Hydroxy-3-polyprenylbenzoate => 3,4-Dihydroxy-5-polyprenylbenzoate. 4-Hydroxy-3-polyprenylbenzoate + 2 Reduced [2Fe-2S] ferredoxin + Oxygen + 2 H+ <=> 3,4-Dihydroxy-5-polyprenylbenzoate + 2 Oxidized [2Fe-2S] ferredoxin + H2O (R08770, EC 1.14.15.45). Catalysed by 4-hydroxy-3-polyprenylbenzoate 5-hydroxylase / 2-methoxy-6-polyprenylphenol 4-hydroxylase: coq6 (109627765).
3) 3,4-Dihydroxy-5-polyprenylbenzoate => 3-Methoxy-4-hydroxy-5-polyprenylbenzoate. 3,4-Dihydroxy-5-polyprenylbenzoate + S-Adenosyl-L-methionine <=> 3-Methoxy-4-hydroxy-5-polyprenylbenzoate + S-Adenosyl-L-homocysteine (R08771, EC 2.1.1.114). Catalysed by polyprenyldihydroxybenzoate methyltransferase / 3-demethylubiquinol 3-O-methyltransferase: coq3 (109632073).
4) 3-Methoxy-4-hydroxy-5-polyprenylbenzoate => 2-Polyprenyl-6-methoxyphenol. 3-Methoxy-4-hydroxy-5-polyprenylbenzoate <=> 2-Polyprenyl-6-methoxyphenol + CO2 (R08772, EC 4.1.1.130). Catalysed by 4-hydroxy-3-methoxy-5-polyprenylbenzoate decarboxylase: coq4 (109626284).
5) 2-Polyprenyl-6-methoxyphenol => 2-Methoxy-6-all-trans-polyprenyl-1,4-benzoquinol. 2-Polyprenyl-6-methoxyphenol + 2 Reduced [2Fe-2S] ferredoxin + Oxygen + 2 H+ <=> 2-Methoxy-6-all-trans-polyprenyl-1,4-benzoquinol + 2 Oxidized [2Fe-2S] ferredoxin + H2O (R13426, EC 1.14.15.46). Catalysed by 4-hydroxy-3-polyprenylbenzoate 5-hydroxylase / 2-methoxy-6-polyprenylphenol 4-hydroxylase: coq6.
6) 2-Methoxy-6-all-trans-polyprenyl-1,4-benzoquinol => 5-Methoxy-2-methyl-3-(all-trans-polyprenyl)benzene-1,4-diol. S-Adenosyl-L-methionine + 2-Methoxy-6-all-trans-polyprenyl-1,4-benzoquinol <=> S-Adenosyl-L-homocysteine + 5-Methoxy-2-methyl-3-(all-trans-polyprenyl)benzene-1,4-diol (R09737, EC 2.1.1.201). Catalysed by 2-methoxy-6-polyprenyl-1,4-benzoquinol methylase: coq5 (109645658).
7) 5-Methoxy-2-methyl-3-(all-trans-polyprenyl)benzene-1,4-diol => 2-Polyprenyl-3-methyl-6-methoxy-1,4-benzoquinone. Reaction R13456. No gene is listed for this step.
8) 2-Polyprenyl-3-methyl-6-methoxy-1,4-benzoquinone => 2-Polyprenyl-3-methyl-5-hydroxy-6-methoxy-1,4-benzoquinone. 2-Polyprenyl-3-methyl-6-methoxy-1,4-benzoquinone + NADH + Oxygen <=> 2-Polyprenyl-3-methyl-5-hydroxy-6-methoxy-1,4-benzoquinone + NAD+ + H2O (R13408, EC 1.14.13.253). Catalysed by 3-demethoxyubiquinone 3-hydroxylase (NADH): coq7 (109627406).
9) 2-Polyprenyl-3-methyl-5-hydroxy-6-methoxy-1,4-benzoquinone => Ubiquinone. 2-Polyprenyl-3-methyl-5-hydroxy-6-methoxy-1,4-benzoquinone + S-Adenosyl-L-methionine <=> Ubiquinone + S-Adenosyl-L-homocysteine (R08781, EC 2.1.1.64). Catalysed by polyprenyldihydroxybenzoate methyltransferase / 3-demethylubiquinol 3-O-methyltransferase: coq3.

Reaction sequence 4:
1) IMP => N6-(1,2-Dicarboxyethyl)-AMP. GTP + IMP + L-Aspartate <=> GDP + Orthophosphate + N6-(1,2-Dicarboxyethyl)-AMP (R01135, EC 6.3.4.4). Catalysed by adenylosuccinate synthase: adss1 (109628124), adss2l (109628712), adss2 (109631934).
2) N6-(1,2-Dicarboxyethyl)-AMP => AMP. N6-(1,2-Dicarboxyethyl)-AMP <=> Fumarate + AMP (R01083, EC 4.3.2.2). Catalysed by adenylosuccinate lyase: adsl (109646273).
3) AMP => ADP. ATP + AMP <=> 2 ADP (R00127, EC 2.7.4.3). Catalysed by adenylate kinase: ak1 (109625970), 109635972, ak4 (109636530), ak5 (109639045), ak7b (109639548), ak2 (109640551); adenylate kinase: ak6 (109640159); adenylate/nucleoside-diphosphate kinase: ak9 (109636022). Alternatively: Nucleoside triphosphate + AMP <=> NDP + ADP (R00333, EC 2.7.4.10). Catalysed by nucleoside-triphosphate--adenylate kinase: ak3 (109626109).
4) ADP => ATP. ATP + NDP <=> ADP + Nucleoside triphosphate (R00331, EC 2.7.4.6). Catalysed by nucleoside-diphosphate kinase: nme7 (109625595), 109626746, nme6 (109636204), nme3 (109639540), nme4 (109641471), 109645011, 109645324; adenylate/nucleoside-diphosphate kinase: ak9.

Reaction sequence 5:
1) Pantothenate => D-4'-Phosphopantothenate. ATP + Pantothenate <=> ADP + D-4'-Phosphopantothenate (R03018, EC 2.7.1.33). Catalysed by type II pantothenate kinase: pank1a (109634111), pank2 (109636488).
2) D-4'-Phosphopantothenate => (R)-4'-Phosphopantothenoyl-L-cysteine. ATP + D-4'-Phosphopantothenate + L-Cysteine <=> AMP + Diphosphate + (R)-4'-Phosphopantothenoyl-L-cysteine (R04230, EC 6.3.2.51). Catalysed by phosphopantothenate---cysteine ligase (ATP): ppcs (109638627).
3) (R)-4'-Phosphopantothenoyl-L-cysteine => Pantetheine 4'-phosphate. (R)-4'-Phosphopantothenoyl-L-cysteine <=> Pantetheine 4'-phosphate + CO2 (R03269, EC 4.1.1.36). Catalysed by phosphopantothenoylcysteine decarboxylase: ppcdc (109624174).
4) Pantetheine 4'-phosphate => Dephospho-CoA. ATP + Pantetheine 4'-phosphate <=> Diphosphate + Dephospho-CoA (R03035, EC 2.7.7.3). Catalysed by phosphopantetheine adenylyltransferase / dephospho-CoA kinase: coasy (109626964).
5) Dephospho-CoA => CoA. ATP + Dephospho-CoA <=> ADP + CoA (R00130, EC 2.7.1.24). Catalysed by dephospho-CoA kinase: dcakd (109627068); phosphopantetheine adenylyltransferase / dephospho-CoA kinase: coasy.

Reaction sequence 6:
1) GTP => (8S)-3',8-Cyclo-7,8-dihydroguanosine 5'-triphosphate. GTP + S-Adenosyl-L-methionine + Reduced acceptor <=> (8S)-3',8-Cyclo-7,8-dihydroguanosine 5'-triphosphate + 5'-Deoxyadenosine + L-Methionine + Acceptor (R09394, EC 4.1.99.22). Catalysed by GTP 3',8-cyclase / cyclic pyranopterin monophosphate synthase: mocs1 (109628199).
2) (8S)-3',8-Cyclo-7,8-dihydroguanosine 5'-triphosphate => Precursor Z. (8S)-3',8-Cyclo-7,8-dihydroguanosine 5'-triphosphate + H2O <=> Precursor Z + Diphosphate (R11372, EC 4.6.1.17). Catalysed by GTP 3',8-cyclase / cyclic pyranopterin monophosphate synthase: mocs1.
3) Precursor Z => Molybdopterin. Precursor Z + 2 Thiocarboxy-[sulfur-carrier protein] <=> Molybdopterin + 2 Sulfur-carrier protein (R09395, EC 2.8.1.12). Catalysed by molybdopterin synthase catalytic subunit: 109640147.
4) Molybdopterin => Adenylated molybdopterin. ATP + Molybdopterin <=> Diphosphate + Adenylated molybdopterin (R09726, EC 2.7.7.75). Catalysed by gephyrin: gphnb (109635994).
5) Adenylated molybdopterin => Molybdoenzyme molybdenum cofactor. Adenylated molybdopterin + Molybdate <=> Molybdoenzyme molybdenum cofactor + AMP + H2O (R09735, EC 2.10.1.1). Catalysed by gephyrin: gphnb.

Reaction sequence 7:
1) Tetrahydrofolate => 5,10-Methylenetetrahydrofolate. 5,10-Methylenetetrahydrofolate + Glycine + H2O <=> Tetrahydrofolate + L-Serine (R00945, EC 2.1.2.1). Catalysed by glycine hydroxymethyltransferase: 109630655, shmt2 (109635555), shmt1 (109641546).
2) 5,10-Methylenetetrahydrofolate <=> 5,10-Methenyltetrahydrofolate. 5,10-Methylenetetrahydrofolate + NAD+ <=> 5,10-Methenyltetrahydrofolate + NADH (R01218, EC 1.5.1.15). Catalysed by methylenetetrahydrofolate dehydrogenase(NAD+) / 5,10-methenyltetrahydrofolate cyclohydrolase: mthfd2l (109636983), mthfd2 (109638160).
3) 5,10-Methenyltetrahydrofolate <=> 10-Formyltetrahydrofolate. 5,10-Methenyltetrahydrofolate + H2O <=> 10-Formyltetrahydrofolate + H+ (R01655, EC 3.5.4.9). Catalysed by methylenetetrahydrofolate dehydrogenase(NAD+) / 5,10-methenyltetrahydrofolate cyclohydrolase: mthfd2l, mthfd2.
4) 10-Formyltetrahydrofolate => Tetrahydrofolate. Tetrahydrofolate + Formate + ATP <=> ADP + Orthophosphate + 10-Formyltetrahydrofolate (R00943, EC 6.3.4.3). Catalysed by monofunctional C1-tetrahydrofolate synthase, mitochondrial: mthfd1l (109636111).

Reaction sequence 8:
1) Octanoyl-[acp] => [Glycine cleavage system H]-N6-octanoyl-L-lysine. Octanoyl-[acp] + Glycine cleavage system H <=> [Glycine cleavage system H]-N6-octanoyl-L-lysine + Acyl-carrier protein (R12428, EC 2.3.1.181). Catalysed by lipoyl(octanoyl) transferase 2: lipt2 (109646297).
2) [Glycine cleavage system H]-N6-octanoyl-L-lysine => Dihydrolipoylprotein. [Glycine cleavage system H]-N6-octanoyl-L-lysine + [Fe-S] cluster scaffold protein carrying a [4Fe-4S]2+ cluster + 2 S-Adenosyl-L-methionine + 2 Reduced [2Fe-2S] ferredoxin + 8 H+ <=> Dihydrolipoylprotein + [Fe-S] cluster scaffold protein + 2 Hydrogen sulfide + 4 Fe2+ + 2 L-Methionine + 2 5'-Deoxyadenosine + 2 Oxidized [2Fe-2S] ferredoxin (R12424, EC 2.8.1.8). Catalysed by lipoyl synthase: lias (109637798).
3) Dihydrolipoylprotein => Enzyme N6-(dihydrolipoyl)lysine. Dihydrolipoylprotein + Lipoyl-carrier protein E2 <=> Glycine cleavage system H + Enzyme N6-(dihydrolipoyl)lysine (R12432, EC 2.3.1.204). Catalysed by lipoyltransferase 1: lipt1 (109648180).

Reaction sequence 9:
1) L-Glutamate => gamma-L-Glutamyl-L-cysteine. ATP + L-Glutamate + L-Cysteine <=> ADP + Orthophosphate + gamma-L-Glutamyl-L-cysteine (R00894, EC 6.3.2.2). Catalysed by glutamate---cysteine ligase catalytic subunit: gclc (109635542); glutamate---cysteine ligase regulatory subunit: gclm (109625804).
2) gamma-L-Glutamyl-L-cysteine => Glutathione. ATP + gamma-L-Glutamyl-L-cysteine + Glycine <=> ADP + Orthophosphate + Glutathione (R00497, EC 6.3.2.3). Catalysed by glutathione synthase: gss (109630956).

Reaction sequence 10 (genes listed for only part of it):
1) D-Glucose 1-phosphate => UDP-glucose. UTP + D-Glucose 1-phosphate <=> Diphosphate + UDP-glucose (R00289, EC 2.7.7.9). Catalysed by UTP--glucose-1-phosphate uridylyltransferase: ugp2b (109630975), 109644380.
2) UDP-glucose => UDP-glucuronate. UDP-glucose + H2O + 2 NAD+ <=> UDP-glucuronate + 2 NADH + 2 H+ (R00286, EC 1.1.1.22). Catalysed by UDPglucose 6-dehydrogenase: map9 (109637801).
3) UDP-glucuronate => beta-D-Glucuronoside. UDP-glucuronate + ROH <=> UDP + beta-D-Glucuronoside (R01383, EC 2.4.1.17). Catalysed by glucuronosyltransferase: 109624913, 109631305, 109635641, 109637105, 109647733, 109647803.
4) beta-D-Glucuronoside => D-Glucuronate. H2O + beta-D-Glucuronoside <=> D-Glucuronate + Alcohol (R01478, EC 3.2.1.31). Catalysed by beta-glucuronidase: gusb (109628769).
5) D-Glucuronate => L-Gulonate. L-Gulonate + NADP+ <=> D-Glucuronate + NADPH + H+ (R01481, EC 1.1.1.2). Catalysed by alcohol dehydrogenase (NADP+): akr1a1b (109625235), akr1a1a (109638162).
6) L-Gulonate => L-Gulono-1,4-lactone. L-Gulono-1,4-lactone + H2O <=> L-Gulonate (R02933, EC 3.1.1.17). Catalysed by gluconolactonase: rgn (109642802).
7) L-Gulono-1,4-lactone => Ascorbate. Reaction R03184 then R00647 or R10053. No gene is listed for this step.

Reaction sequence 11:
1) L-Glutamine => Carbamoyl phosphate. 2 ATP + L-Glutamine + HCO3- + H2O <=> 2 ADP + Orthophosphate + L-Glutamate + Carbamoyl phosphate (R00575, EC 6.3.5.5). Catalysed by carbamoyl-phosphate synthase / aspartate carbamoyltransferase / dihydroorotase: cad (109645101).
2) Carbamoyl phosphate => N-Carbamoyl-L-aspartate. Carbamoyl phosphate + L-Aspartate <=> Orthophosphate + N-Carbamoyl-L-aspartate (R01397, EC 2.1.3.2). Catalysed by carbamoyl-phosphate synthase / aspartate carbamoyltransferase / dihydroorotase: cad.
3) N-Carbamoyl-L-aspartate => (S)-Dihydroorotate. (S)-Dihydroorotate + H2O <=> N-Carbamoyl-L-aspartate (R01993, EC 3.5.2.3). Catalysed by carbamoyl-phosphate synthase / aspartate carbamoyltransferase / dihydroorotase: cad.
4) (S)-Dihydroorotate => Orotate. (S)-Dihydroorotate + Quinone <=> Orotate + Hydroquinone (R01868, EC 1.3.5.2). Catalysed by dihydroorotate dehydrogenase: dhodh (109624829).
5) Orotate + 5-Phospho-alpha-D-ribose 1-diphosphate => Orotidine 5'-phosphate. Orotidine 5'-phosphate + Diphosphate <=> Orotate + 5-Phospho-alpha-D-ribose 1-diphosphate (R01870, EC 2.4.2.10). Catalysed by uridine monophosphate synthetase: umps (109631122).
6) Orotidine 5'-phosphate => UMP. Orotidine 5'-phosphate <=> UMP + CO2 (R00965, EC 4.1.1.23). Catalysed by uridine monophosphate synthetase: umps.

Reaction sequence 12 (genes listed for only part of it):
1) L-Glutamyl-tRNA(Glu) => (S)-4-Amino-5-oxopentanoate. Reaction R04109. No gene is listed for this step.
2) (S)-4-Amino-5-oxopentanoate => 5-Aminolevulinate. Reaction R02272. No gene is listed for this step.
3) 5-Aminolevulinate => Porphobilinogen. Reaction R00036 (alad), as in step 2 of reaction sequence 1.
4) Porphobilinogen => Hydroxymethylbilane. Reaction R00084 (hmbs), as in step 3 of reaction sequence 1.
5) Hydroxymethylbilane => Uroporphyrinogen III. Reaction R03165 (uros), as in step 4 of reaction sequence 1.
6) Uroporphyrinogen III => Coproporphyrinogen III. Reaction R03197 (urod), as in step 5 of reaction sequence 1.
7) Coproporphyrinogen III => Coproporphyrin III. Coproporphyrinogen III + 3 Oxygen <=> Coproporphyrin III + 3 Hydrogen peroxide (R04178, EC 1.3.3.15). Catalysed by protoporphyrinogen/coproporphyrinogen III oxidase: ppox.
8) Coproporphyrin III => Fe-coproporphyrin III. Fe-coproporphyrin III + 2 H+ <=> Coproporphyrin III + Fe2+ (R11329, EC 4.99.1.9). Catalysed by protoporphyrin/coproporphyrin ferrochelatase: fech.
9) Fe-coproporphyrin III => Heme. Reaction R11522. No gene is listed for this step.

Reaction sequence 13 (genes listed for only part of it):
1) L-Aspartate => Iminoaspartate. L-Aspartate + NAD+ <=> Iminoaspartate + NADH + H+ (R07410, EC 1.4.1.21). Catalysed by aspartate dehydrogenase: aspdh (109641468). Alternatively: L-Aspartate + NADP+ <=> Iminoaspartate + NADPH + H+ (R07407, EC 1.4.1.21). Catalysed by aspartate dehydrogenase: aspdh.
2) Iminoaspartate => Quinolinate. Reaction R04292. No gene is listed for this step.
3) Quinolinate => Nicotinate D-ribonucleotide. Reaction R03348 (qprt), as in step 7 of reaction sequence 2.
4) Nicotinate D-ribonucleotide => Deamino-NAD+. Reaction R03005 (nmnat3), as in step 8 of reaction sequence 2.
5) Deamino-NAD+ => NAD+. Reaction R00257 (nadsyn1), as in step 9 of reaction sequence 2.

Reaction sequence 14:
1) Octanoyl-[acp] => [Lipoyl-carrier protein E2]-N6-octanoyl-L-lysine. Octanoyl-[acp] + Lipoyl-carrier protein E2 <=> [Lipoyl-carrier protein E2]-N6-octanoyl-L-lysine + Acyl-carrier protein (R12427, EC 2.3.1.181). Catalysed by lipoyltransferase 1: lipt1.
2) [Lipoyl-carrier protein E2]-N6-octanoyl-L-lysine => Enzyme N6-(dihydrolipoyl)lysine. [Lipoyl-carrier protein E2]-N6-octanoyl-L-lysine + [Fe-S] cluster scaffold protein carrying a [4Fe-4S]2+ cluster + 2 S-Adenosyl-L-methionine + 2 Reduced [2Fe-2S] ferredoxin + 8 H+ <=> Enzyme N6-(dihydrolipoyl)lysine + [Fe-S] cluster scaffold protein + 2 Hydrogen sulfide + 4 Fe2+ + 2 L-Methionine + 2 5'-Deoxyadenosine + 2 Oxidized [2Fe-2S] ferredoxin (R12423, EC 2.8.1.8). Catalysed by lipoyl synthase: lias.
3) From the substrate of step 1: Octanoyl-[acp] => [Glycine cleavage system H]-N6-octanoyl-L-lysine. Reaction R12428 (lipt2), as in step 1 of reaction sequence 8.
4) [Glycine cleavage system H]-N6-octanoyl-L-lysine => Dihydrolipoylprotein. Reaction R12424 (lias), as in step 2 of reaction sequence 8.

Reaction sequence 15 (genes listed for only part of it):
1) UMP <=> UDP. ATP + UMP <=> ADP + UDP (R00158, EC 2.7.4.14). Catalysed by UMP-CMP kinase: cmpk1 (109639703).
2) UDP <=> UTP. ATP + UDP <=> ADP + UTP (R00156, EC 2.7.4.6). Catalysed by nucleoside-diphosphate kinase: nme7, 109626746, nme6, nme3, nme4, 109645011, 109645324; adenylate/nucleoside-diphosphate kinase: ak9.
3) UTP => CTP. Reaction R00571 or R00573. No gene is listed for this step.
4) CTP <=> CDP. ATP + CDP <=> ADP + CTP (R00570, EC 2.7.4.6). Catalysed by nucleoside-diphosphate kinase: nme7, 109626746, nme6, nme3, nme4, 109645011, 109645324; adenylate/nucleoside-diphosphate kinase: ak9.

Further reactions:
  L-Glutamate => L-Glutamyl-tRNA(Glu). tRNA(Glu) + L-Glutamate + ATP <=> L-Glutamyl-tRNA(Glu) + Diphosphate + AMP (R05578, EC 6.1.1.17). Catalysed by glutamyl-tRNA synthetase: ears2 (109643548); bifunctional glutamyl/prolyl-tRNA synthetase: eprs1 (109625015).
  Malonyl-[acp] methyl ester => 3-Ketoglutaryl-[acp] methyl ester. Malonyl-[acp] methyl ester + Malonyl-[acyl-carrier protein] <=> 3-Ketoglutaryl-[acp] methyl ester + CO2 + Acyl-carrier protein (R10115, EC 2.3.1.179). Catalysed by 3-oxoacyl-[acyl-carrier-protein] synthase II: oxsm (109631731).
  Glutaryl-[acp] methyl ester => 3-Ketopimeloyl-[acp] methyl ester. Glutaryl-[acp] methyl ester + Malonyl-[acyl-carrier protein] <=> 3-Ketopimeloyl-[acp] methyl ester + CO2 + Acyl-carrier protein (R10119, EC 2.3.1.179). Catalysed by 3-oxoacyl-[acyl-carrier-protein] synthase II: oxsm.
  Riboflavin => FMN. ATP + Riboflavin <=> ADP + FMN (R00549, EC 2.7.1.26). Catalysed by riboflavin kinase: rfk (109638228).
  FMN => FAD. ATP + FMN <=> Diphosphate + FAD (R00161, EC 2.7.7.2). Catalysed by FAD synthetase: flad1 (109632971).
  5-Methoxy-2-methyl-3-(all-trans-polyprenyl)benzene-1,4-diol => 3-Demethylubiquinol. 5-Methoxy-2-methyl-3-(all-trans-polyprenyl)benzene-1,4-diol + Reduced acceptor + Oxygen <=> 3-Demethylubiquinol + Acceptor + H2O (R12067, EC 1.14.99.60). Catalysed by 3-demethoxyubiquinol 3-hydroxylase: coq7.
  Cob(II)yrinate a,c diamide => Adenosyl cobyrinate a,c diamide. 2 ATP + 2 Cob(II)yrinate a,c diamide + [Reduced NADPH---hemoprotein reductase] <=> 2 Triphosphate + 2 Adenosyl cobyrinate a,c diamide + [Oxidized NADPH---hemoprotein reductase] (R12184, EC 2.5.1.17). Catalysed by cob(I)alamin adenosyltransferase: mmab (109638220).
  D-Fructose 6-phosphate => D-Mannose 6-phosphate. D-Mannose 6-phosphate <=> D-Fructose 6-phosphate (R00772, EC 5.3.1.8). Catalysed by mannose-6-phosphate isomerase: mpi (109624572).
  D-Mannose 6-phosphate <=> D-Mannose 1-phosphate (R01818, EC 5.4.2.8). Catalysed by phosphomannomutase: pmm2 (109627225), pmm1 (109641061).
  D-Mannose 1-phosphate => GDP-mannose. GTP + D-Mannose 1-phosphate <=> Diphosphate + GDP-mannose (R00885, EC 2.7.7.13). Catalysed by mannose-1-phosphate guanylyltransferase: gmppaa (109631421), gmppb (109635590).
  Dihydropteroate => Dihydrofolate. ATP + Dihydropteroate + L-Glutamate <=> ADP + Orthophosphate + Dihydrofolate (R02237, EC 6.3.2.17). Catalysed by folylpolyglutamate synthase: fpgs (109626570), 109639081.
  Dihydrofolate <=> Tetrahydrofolate. Tetrahydrofolate + NAD+ <=> Dihydrofolate + NADH + H+ (R00936, EC 1.5.1.3). Catalysed by dihydrofolate reductase: dhfr (109633678), 109638923.
  Dihydrofolate <=> Tetrahydrofolate. Tetrahydrofolate + NADP+ <=> Dihydrofolate + NADPH + H+ (R00939, EC 1.5.1.3). Catalysed by dihydrofolate reductase: dhfr, 109638923.
  2-Oxo-3-hydroxy-4-phosphobutanoate <=> O-Phospho-4-hydroxy-L-threonine. O-Phospho-4-hydroxy-L-threonine + 2-Oxoglutarate <=> 2-Oxo-3-hydroxy-4-phosphobutanoate + L-Glutamate (R05085, EC 2.6.1.52). Catalysed by phosphoserine aminotransferase: psat1 (109637168).
  Pyridoxine phosphate => Pyridoxal phosphate. Pyridoxine phosphate + Oxygen <=> Hydrogen peroxide + Pyridoxal phosphate (R00278, EC 1.4.3.5). Catalysed by pyridoxamine 5'-phosphate oxidase: pnpo (109645259).
  Thiamin monophosphate => Thiamine. Thiamin monophosphate + H2O <=> Thiamine + Orthophosphate (R02135, EC 3.1.3.1). Catalysed by alkaline phosphatase: alp3 (109634462), alpl (109635569), alpi.1 (109636545), alpi.2 (109636579).
  Thiamine => Thiamin diphosphate. ATP + Thiamine <=> AMP + Thiamin diphosphate (R00619, EC 2.7.6.2). Catalysed by thiamine pyrophosphokinase: tpk1 (109629661).
  L-Valine <=> 3-Methyl-2-oxobutanoic acid. L-Valine + 2-Oxoglutarate <=> 3-Methyl-2-oxobutanoic acid + L-Glutamate (R01214, EC 2.6.1.42). Catalysed by branched-chain amino acid aminotransferase: bcat1 (109632741), bcat2 (109634218).
  3-Aminopropanal => beta-Alanine. 3-Aminopropanal + NAD+ + H2O <=> beta-Alanine + NADH + H+ (R00904, EC 1.2.1.3). Catalysed by aldehyde dehydrogenase (NAD+): aldh2 (109632237), aldh3a2b (109635840), 109640111, 109640120, aldh16a1 (109644867).
  7,8-Dihydroneopterin 3'-triphosphate => 7,8-Dihydroneopterin. 7,8-Dihydroneopterin 3'-triphosphate + 3 H2O <=> 7,8-Dihydroneopterin + 3 Orthophosphate (R04620, EC 3.1.3.1). Catalysed by alkaline phosphatase: alp3, alpl, alpi.1, alpi.2.
  Phylloquinol => Vitamin K1 epoxide. Gla protein + Vitamin K1 epoxide + H2O <=> Gla protein precursor + Phylloquinol + CO2 + Oxygen (R05144, EC 4.1.1.90). Catalysed by vitamin K-dependent gamma-carboxylase: ggcx (109626324).
  Vitamin K1 epoxide => Phylloquinone. Phylloquinone + Oxidized dithiothreitol + H2O <=> Vitamin K1 epoxide + Dithiothreitol (R03511, EC 1.17.4.4). Catalysed by vitamin-K-epoxide reductase (warfarin-sensitive): vkorc1l1 (109628628), vkorc1 (109646209).
  Phylloquinone => Phylloquinol. Phylloquinone + NADH + H+ <=> Phylloquinol + NAD+ (R03816, EC 1.6.5.2). Catalysed by NAD(P)H dehydrogenase (quinone): 109631080, nqo1 (109644863).
  Heme => Heme O. Heme + H2O + trans,trans-Farnesyl diphosphate <=> Heme O + Diphosphate (R07411, EC 2.5.1.141). Catalysed by heme o synthase: 109644945.
  Heme O => Heme A. Heme O + H2O + 2 Acceptor <=> Heme A + 2 Reduced acceptor (R07412, EC 1.17.99.9). Catalysed by heme a synthase: cox15 (109633906).
  GTP => 7,8-Dihydroneopterin 3'-triphosphate. GTP + H2O <=> 7,8-Dihydroneopterin 3'-triphosphate + Formate (R00424, EC 3.5.4.16). Catalysed by GTP cyclohydrolase IA: 109631189, 109636619, 109636620, gch2 (109643638).
  7,8-Dihydroneopterin 3'-triphosphate => 6-Pyruvoyltetrahydropterin. 7,8-Dihydroneopterin 3'-triphosphate <=> 6-Pyruvoyltetrahydropterin + Triphosphate (R04286, EC 4.2.3.12). Catalysed by 6-pyruvoyltetrahydropterin/6-carboxytetrahydropterin synthase: pts (109626631).
  6-Pyruvoyltetrahydropterin => Tetrahydrobiopterin. Tetrahydrobiopterin + 2 NADP+ <=> 6-Pyruvoyltetrahydropterin + 2 NADPH + 2 H+ (R08208, EC 1.1.1.153). Catalysed by sepiapterin reductase: 109637014, spra (109646421).
  Menaquinol => 2,3-Epoxymenaquinone. 2,3-Epoxymenaquinone + Gla protein + H2O <=> Menaquinol + Gla protein precursor + CO2 + Oxygen (R09991, EC 4.1.1.90). Catalysed by vitamin K-dependent gamma-carboxylase: ggcx.
  2,3-Epoxymenaquinone => Menaquinone. 2,3-Epoxymenaquinone + Dithiothreitol <=> Menaquinone + Oxidized dithiothreitol + H2O (R09992, EC 1.17.4.4). Catalysed by vitamin-K-epoxide reductase (warfarin-sensitive): vkorc1l1, vkorc1.
  Menaquinone => Menaquinol. Menaquinone + H+ + NADH <=> Menaquinol + NAD+ (R02964, EC 1.6.5.2). Catalysed by NAD(P)H dehydrogenase (quinone): 109631080, nqo1.
  Dihydrofolate <=> Folate. Dihydrofolate + NAD+ <=> Folate + NADH + H+ (R02235, EC 1.5.1.3). Catalysed by dihydrofolate reductase: dhfr, 109638923.
  Folate => Tetrahydrofolate. Tetrahydrofolate + 2 NAD+ <=> Folate + 2 NADH + 2 H+ (R00937, EC 1.5.1.3). Catalysed by dihydrofolate reductase: dhfr, 109638923.
  Tetrahydrofolate <=> THF-L-glutamate. ATP + Tetrahydrofolate + L-Glutamate <=> ADP + Orthophosphate + THF-L-glutamate (R00942, EC 6.3.2.17). Catalysed by folylpolyglutamate synthase: fpgs, 109639081.
  Folate => Tetrahydrofolate. Tetrahydrofolate + 2 NADP+ <=> Folate + 2 NADPH + 2 H+ (R00940, EC 1.5.1.3). Catalysed by dihydrofolate reductase: dhfr, 109638923.
  Dihydrofolate <=> Folate. Dihydrofolate + NADP+ <=> Folate + NADPH + H+ (R02236, EC 1.5.1.3). Catalysed by dihydrofolate reductase: dhfr, 109638923.
  Enzyme N6-(dihydrolipoyl)lysine <=> Enzyme N6-(lipoyl)lysine. Enzyme N6-(dihydrolipoyl)lysine + NAD+ <=> Enzyme N6-(lipoyl)lysine + NADH + H+ (R07618, EC 1.8.1.4). Catalysed by dihydrolipoyl dehydrogenase: dldh (109624529).
  Pyridoxal <=> Pyridoxal phosphate. Pyridoxal phosphate + H2O <=> Pyridoxal + Orthophosphate (R00173, EC 3.1.3.74). Catalysed by pyridoxal phosphatase: pdxp (109637080); pyridoxal phosphate phosphatase PHOSPHO2: phospho2 (109624747).
  Pyridoxal <=> Pyridoxal phosphate. ATP + Pyridoxal <=> ADP + Pyridoxal phosphate (R00174, EC 2.7.1.35). Catalysed by pyridoxine kinase: 109631056, pdxk (109631445).
  L-Methionine => S-Adenosyl-L-methionine. Orthophosphate + Diphosphate + S-Adenosyl-L-methionine <=> ATP + L-Methionine + H2O (R00177, EC 2.5.1.6). Catalysed by S-adenosylmethionine synthetase: mat2aa (109626388), mat1a (109636138), mat2ab (109638173), mat2b (109642211), 109644504.
  Nicotinate => Nicotinate D-ribonucleotide. Nicotinate D-ribonucleotide + Diphosphate + ADP + Orthophosphate <=> Nicotinate + 5-Phospho-alpha-D-ribose 1-diphosphate + ATP + H2O + H+ (R01724, EC 6.3.4.21). Catalysed by nicotinate phosphoribosyltransferase: naprt (109645437).
  Cob(I)alamin => Cobamide coenzyme. ATP + Cob(I)alamin <=> Triphosphate + Cobamide coenzyme (R01492, EC 2.5.1.17). Catalysed by cob(I)alamin adenosyltransferase: mmab.
  Pyridoxine <=> Pyridoxine phosphate. ATP + Pyridoxine <=> ADP + Pyridoxine phosphate (R01909, EC 2.7.1.35). Catalysed by pyridoxine kinase: 109631056, pdxk.
  Pyridoxine <=> Pyridoxine phosphate. Pyridoxine + Orthophosphate <=> Pyridoxine phosphate + H2O (R01911, EC 3.1.3.74). Catalysed by pyridoxal phosphatase: pdxp; pyridoxal phosphate phosphatase PHOSPHO2: phospho2.
  Retinol <=> Retinal. Retinol + NAD+ <=> Retinal + NADH + H+ (R02124, EC 1.1.1.105). Catalysed by all-trans-retinol dehydrogenase (NAD+): sdr16c5a (109647912).
  3-(4-Hydroxyphenyl)pyruvate => Homogentisate. 3-(4-Hydroxyphenyl)pyruvate + Oxygen <=> Homogentisate + CO2 (R02521, EC 1.13.11.27). Catalysed by 4-hydroxyphenylpyruvate dioxygenase: hpda (109628734), hpdb (109641094).
  L-Cysteine => [Enzyme]-S-sulfanylcysteine. [Enzyme]-cysteine + L-Cysteine <=> [Enzyme]-S-sulfanylcysteine + L-Alanine (R07460, EC 2.8.1.7). Catalysed by cysteine desulfurase: nfs1 (109642408).
  Retinol <=> Retinal. Retinol + NADP+ <=> Retinal + NADPH + H+ (R08379, EC 1.1.1.300). Catalysed by short-chain dehydrogenase/reductase 3: dhrs3b (109635620); retinol dehydrogenase 13: rdh13 (109627080).
  7,8-Dihydrobiopterin => Tetrahydrobiopterin. Tetrahydrobiopterin + NADP+ <=> 7,8-Dihydrobiopterin + NADPH + H+ (R11765, EC 1.5.1.3). Catalysed by dihydrofolate reductase: dhfr, 109638923.
  THF-polyglutamate <=> THF-polyglutamate. ATP + THF-polyglutamate(n) + L-Glutamate <=> ADP + Orthophosphate + THF-polyglutamate(n+1) (R04241, EC 6.3.2.17). Catalysed by folylpolyglutamate synthase: fpgs, 109639081.
  THF-polyglutamate => Tetrahydrofolate. THF-polyglutamate + (n-1) H2O <=> Tetrahydrofolate + (n-1) L-Glutamate (R04242, EC 3.4.19.9). Catalysed by gamma-glutamyl hydrolase: gghl (109637155), ggh (109639637), 109644647, 109644648.

This pathway is Biosynthesis of cofactors - Paralichthys olivaceus (Japanese flounder).
KEGG pathway pov01240
Class: Pathway map

Modules complete in this genome:
  Ubiquinone biosynthesis, eukaryotes, 4-hydroxybenzoate + polyprenyl-PP => ubiquinone (M00128)
  Adenine ribonucleotide biosynthesis, IMP => ADP,ATP (M00049)
  C1-unit interconversion, eukaryotes (M00141)
  Glutathione biosynthesis, glutamate => glutathione (M00118)
  Coenzyme A biosynthesis, pantothenate => CoA (M00120)
  Heme biosynthesis, animals and fungi, glycine => heme (M00868)
  Tetrahydrobiopterin biosynthesis, GTP => BH4 (M00842)
  Lipoic acid biosynthesis, eukaryotes, octanoyl-ACP => dihydrolipoyl-H (M00882)
  Lipoic acid biosynthesis, animals and bacteria, octanoyl-ACP => dihydrolipoyl-H => dihydrolipoyl-E2 (M00883)
  Molybdenum cofactor biosynthesis, GTP => molybdenum cofactor (M00880)
  NAD biosynthesis, tryptophan => quinolinate => NAD (M00912)
